Vitamin B6 metabolism in Escherichia coli p0305293 2
Subsystem of AGORA2 Escherichia coli p0305293 2, a genome-scale metabolic model of Escherichia coli p0305293 2, version 2.01. It holds 13 reactions and 13 genes.

- D-Erythrose 4-phosphate + Water + Nicotinamide adenine dinucleotide ⇌ 4-Phospho-D-erythronate + 2 proton + Nicotinamide adenine dinucleotide - reduced in the cytosol. Erythrose 4-phosphate dehydrogenase (EC 1.2.1.72), encoded by 1116090.3.1898.peg.
- 4-Phospho-D-erythronate + Nicotinamide adenine dinucleotide ⇌ proton + Nicotinamide adenine dinucleotide - reduced + 2-Oxo-3-hydroxy-4-phosphobutanoate in the cytosol. Erythronate 4-phosphate (4per) dehydrogenase (EC 1.1.1.290), encoded by 1116090.3.2869_3.peg or 1116090.3.3475_4.peg.
- L-glutamate + 2-Oxo-3-hydroxy-4-phosphobutanoate ⇌ 2-Oxoglutarate + O-Phospho-4-hydroxy-L-threonine in the cytosol. O-Phospho-4-hydroxy-L-threonine:2-oxoglutarate aminotransferase (EC 2.6.1.52), encoded by 1116090.3.1314.peg.
- Water + O-Phospho-4-hydroxy-L-threonine → 4-Hydroxy-L-threonine + hydrogenphosphate in the cytosol. 4-Hydroxy-L-threonine synthase (EC 4.2.3.1), encoded by ECP03052932_RS26120.
- Nicotinamide adenine dinucleotide + O-Phospho-4-hydroxy-L-threonine ⇌ 2-Amino-3-oxo-4-phosphonooxybutyrate + proton + Nicotinamide adenine dinucleotide - reduced in the cytosol. NAD-dependent threonine 4-phosphate dehydrogenase (EC 1.1.1.262), encoded by 1116090.3.395_6.peg.
- 2-Amino-3-oxo-4-phosphonooxybutyrate + proton → 3-Amino-2-oxopropyl phosphate + Carbon dioxide in the cytosol. 4-hydroxythreonine-4-phosphate dehydrogenase (EC 1.1.1.262), no gene assigned.
- 3-Amino-2-oxopropyl phosphate + 1-deoxy-D-xylulose 5-phosphate → 2 Water + proton + Pyridoxine 5-phosphate + hydrogenphosphate in the cytosol. pyridoxine 5-phosphate synthase (EC 2.6.99.2), encoded by 1116090.3.3099.peg.
- O2 + Pyridoxine 5-phosphate → Hydrogen peroxide + Pyridoxal 5-phosphate in the cytosol. Pyridoxine 5-Phosphate Oxidase (EC 1.4.3.5), encoded by 1116090.3.2158.peg.
- Nicotinamide adenine dinucleotide + Pyridoxine 5-phosphate → proton + Nicotinamide adenine dinucleotide - reduced + Pyridoxal 5-phosphate in the cytosol. pyridoxine 5-phosphate oxidase (anaerboic (EC 1.4.3.5), no gene assigned.
- ATP + Pyridoxamine → ADP + proton + Pyridoxamine 5-phosphate in the cytosol. Pyridoxamine Kinase (EC 2.7.1.35), encoded by ECP03052932_RS10910 or ECP03052932_RS14955.
- Water + O2 + Pyridoxamine 5-phosphate → Hydrogen peroxide + Ammonium + Pyridoxal 5-phosphate in the cytosol. Pyridoxamine 5-Phosphate Oxidase (EC 1.4.3.5), encoded by ECP03052932_RS10920.
- ATP + Pyridoxal → ADP + proton + Pyridoxal 5-phosphate in the cytosol. Pyridoxal Kinase (EC 2.7.1.35), encoded by 1116090.3.2156_11.peg or 1116090.3.2951_11.peg.
- ATP + Pyridoxine → ADP + proton + Pyridoxine 5-phosphate in the cytosol. Pyridoxine Kinase (EC 2.7.1.35), encoded by ECP03052932_RS10910 or ECP03052932_RS14955.

Genes: ECP03052932_RS26120, 1116090.3.1898.peg, 1116090.3.1314.peg, 1116090.3.2158.peg, 1116090.3.3099.peg, 1116090.3.2869_3.peg, 1116090.3.3475_4.peg, 1116090.3.395_6.peg, ECP03052932_RS10920, ECP03052932_RS10910, ECP03052932_RS14955, 1116090.3.2156_11.peg, 1116090.3.2951_11.peg